Sesquiterpenoid and triterpenoid biosynthesis in Clostridium botulinum (strain Alaska E43 / Type E3)
Subsystem of Path2Models BMID000000141657, a genome-scale metabolic model of Clostridium botulinum (strain Alaska E43 / Type E3). It holds 1 reaction.
The model assigns no subsystems; reactions are grouped by the KEGG pathway of their KEGG reaction, so a group may be only a fragment of its pathway. Arrows are two-way because the pipeline did not curate directions.

reaction | equation | compartment | EC | gene rule | PMID
MNXR7098_i: 2-trans,6-trans-farnesol:NADP+ 1-oxidoreductase | H(+) + (2E,6E)-farnesal + NADPH ⇌ (2E,6E)-farnesol + NADP(+) | intracellular | 1.1.1.216 | - | -